Pentose and glucuronate interconversions - Rhizobium sp. SRDI969
KEGG pathway rhis00040
Organism: Rhizobium sp. SRDI969 (Prokaryotes > Bacteria > Alphaproteobacteria > Rhizobium)
Derived from the reference map by orthology, which does not show that the pathway is active here.
Only part of this genome's gene assignments is listed here.
Class: Metabolism > Carbohydrate metabolism

[Reactions]
D-Glucose 1-phosphate => UDP-glucose. UTP + D-Glucose 1-phosphate <=> Diphosphate + UDP-glucose (R00289, EC 2.7.7.9). Catalysed by UTP--glucose-1-phosphate uridylyltransferase: galU (N2A41_18305).
D-Glucuronate <=> D-Fructuronate (R01482, EC 5.3.1.12). Catalysed by glucuronate isomerase: uxaC (N2A41_22690).
D-Galacturonate <=> D-Tagaturonate (R01983, EC 5.3.1.12). Catalysed by glucuronate isomerase: uxaC.
L-Xylulose <=> L-Lyxose (R01906, EC 5.3.1.-). Catalysed by L-rhamnose isomerase / sugar isomerase: rhaI (N2A41_30875).
2-Dehydro-3-deoxy-D-gluconate <=> (4S)-4,6-Dihydroxy-2,5-dioxohexanoate. 2-Dehydro-3-deoxy-D-gluconate + NAD+ <=> (4S)-4,6-Dihydroxy-2,5-dioxohexanoate + NADH + H+ (R01542, EC 1.1.1.127). Catalysed by 2-dehydro-3-deoxy-D-gluconate 5-dehydrogenase: kduD (N2A41_31185).
